Fatty Acid Metabolism in an organism or community that the file does not name
Subsystem of SRR9205606.asm1 (Gibbons-Lab/2021_microbiome_course_data), a genome-scale metabolic model of an organism or community that the file does not name. It holds 46 reactions and 13 genes.
The model file names no subsystems; reactions are grouped by the subsystem or pathway that their identifiers have in BiGG, VMH, KEGG or MetaCyc, so a group may be only a fragment of its pathway.

reaction | equation | compartment | EC | gene rule | PMID
ECOAH38: 3 hydroxyacyl CoA dehydratase  3 hydroxy  4Z  decenyl CoA | 3 Hydroxy 4Z decenoyl CoA ⇌ 2 trans 4 cis decadienoyl CoA + H2O | cytosol | - | k141_53_24 | -
FACOAE1829Z12Z: Linoleoyl-CoA hydrolase (18:2(9Z,12Z)) | H2O + Linoleic coenzyme A → CoA + H+ + Linoleic acid (all cis C18:2) n-6 | cytosol | 3.1.2.2 | - | -
FACOAL141: Fatty acid  CoA ligase  tetradecenoate | ATP + CoA + Tetradecenoate (n-C14:1) → AMP + Diphosphate + Tetradecenoyl-CoA (n-C14:1CoA) | cytosol | 6.2.1.3 | k141_114_82 or k141_57_91 or k141_5_53 or k141_94_52 or k141_96_284 | -
FACOAL60i: Fatty acid  CoA ligase  hexanoate | ATP + CoA + Hexanoate (n-C6:0) → AMP + Hexanoyl-CoA (n-C6:0CoA) + Diphosphate | cytosol | - | k141_5_53 | -
FACOALP100t2pp: Fatty acid  CoA ligase  Phenyl decanoate transport via vectoral Co A coupling | ATP [cytosol] + CoA [cytosol] + H+ [periplasm] + 10 Phenyldecanoic acid [periplasm] → AMP [cytosol] + H+ [cytosol] + Phenyl Decanoyl CoA Phe C100CoA [cytosol] + Diphosphate [cytosol] | several | - | k141_5_53 or k141_96_78 | -
ACOAD12f: Acyl CoA dehydrogenase  Phenyldecanoyl CoA | FAD + Phenyl Decanoyl CoA Phe C100CoA + 2 H+ ⇌ FADH2 + Phenyl deca 2 enoyl CoA | cytosol | - | k141_10_34 | -
ECOAH16: 3 hydroxyacyl CoA dehydratase  3 hydroxyphenyldecanoyl CoA | H2O + Phenyl deca 2 enoyl CoA ⇌ 3 Hydroxyphenyldecanoyl CoA | cytosol | - | k141_53_24 | -
HACD12i: 3 hydroxyacyl CoA dehydrogenase  3 oxophenydecanoyl CoA | 3 Hydroxyphenyldecanoyl CoA + NAD+ → 3 Oxophenyldecanoyl CoA + H+ + NADH | cytosol | - | - | -
KAT12: Acetyl CoA C acyltransferase  3 oxophenyldecanoyl CoA | 3 Oxophenyldecanoyl CoA + CoA → Acetyl-CoA + Phenyl Octanoyl CoA Phe C80CoA | cytosol | - | - | -
FAS80_L: Fatty acid synthase  n C80   lumped reaction | Acetyl-CoA + 8 H+ + 3 Malonyl CoA + 6 NADPH → 3 CO2 + 4 CoA + 2 H2O + 6 NADP+ + Octanoate (n-C8:0) | cytosol | 2.3.1.85 | k141_96_45 | -
FAS100: Fatty acid synthase  n C100 | 3 H+ + Malonyl CoA + 2 NADPH + Octanoate (n-C8:0) → CO2 + CoA + Decanoate (n-C10:0) + H2O + 2 NADP+ | cytosol | 2.3.1.85 | k141_96_45 | -
FAS120: Fatty acid synthase  n C120 | Decanoate (n-C10:0) + 3 H+ + Malonyl CoA + 2 NADPH → CO2 + CoA + Dodecanoate (n-C12:0) + H2O + 2 NADP+ | cytosol | 2.3.1.85 | k141_96_45 | -
FAS140: Fatty acid synthase  n C140 | Dodecanoate (n-C12:0) + 3 H+ + Malonyl CoA + 2 NADPH → CO2 + CoA + H2O + 2 NADP+ + Tetradecanoate (n-C14:0) | cytosol | 2.3.1.85 | k141_109_3 or k141_96_45 | -
FAS160: Fatty acid synthase  n C160 | 3 H+ + Malonyl CoA + 2 NADPH + Tetradecanoate (n-C14:0) → CO2 + CoA + H2O + Hexadecanoate (n-C16:0) + 2 NADP+ | cytosol | 2.3.1.85 | k141_96_45 | -
FAO2: Fatty acid oxidation (n-C16:0) | ATP + 8 CoA + 7 FAD + 7 H2O + Hexadecanoate (n-C16:0) + 7 NAD+ → 8 Acetyl-CoA + AMP + 7 FADH2 + 7 H+ + 7 NADH + Diphosphate | cytosol | - | - | -
FAS180: Fatty acid synthase  n C180 | 3 H+ + Hexadecanoate (n-C16:0) + Malonyl CoA + 2 NADPH → CO2 + CoA + H2O + 2 NADP+ + Octadecanoate (n-C18:0) | cytosol | 2.3.1.85 | k141_96_45 | -
FAO3: Fatty acid oxidation (octadecanoate) | ATP + 9 CoA + 8 FAD + 8 H2O + 8 NAD+ + Octadecanoate (n-C18:0) → 9 Acetyl-CoA + AMP + 8 FADH2 + 8 H+ + 8 NADH + Diphosphate | cytosol | - | - | -
FAS181: Fatty acid synthase  n C181 | 4 H+ + Hexadecanoate (n-C16:0) + Malonyl CoA + 3 NADPH + O2 → CO2 + CoA + 3 H2O + 3 NADP+ + Octadecenoate (n-C18:1) | cytosol | - | k141_96_45 | -
FAS161: Fatty acid synthase  n C161 | 4 H+ + Malonyl CoA + 3 NADPH + O2 + Tetradecanoate (n-C14:0) → CO2 + CoA + 3 H2O + Hexadecenoate (n-C16:1) + 3 NADP+ | cytosol | - | k141_96_45 | -
HMR_0188: Long-Chain-Fatty-Acid Coenzyme A Ligase | ATP + CoA + Dodecanoate (n-C12:0) → AMP + Dodecanoyl-CoA (n-C12:0CoA) + Diphosphate | cytosol | - | k141_57_91 or k141_5_53 or k141_94_52 or k141_96_284 | -
ACOAD14f: Acyl CoA dehydrogenase  Phenyloctanoyl CoA | FAD + Phenyl Octanoyl CoA Phe C80CoA + 2 H+ ⇌ FADH2 + Phenyl octa 2 enoyl CoA | cytosol | - | k141_10_34 | -
FACOALP50t2pp: Fatty acid  CoA ligase  Phenyl pentanoate transport via vectoral Co A coupling | ATP [cytosol] + CoA [cytosol] + H+ [periplasm] + 5 phenylvaleric acid [periplasm] → AMP [cytosol] + H+ [cytosol] + Diphosphate [cytosol] + Phenyl Pentanoyl CoA Phe C50CoA [cytosol] | several | - | k141_5_53 or k141_96_78 | -
ACOAD17f: Acyl CoA dehydrogenase  Phenylpentanoyl CoA | FAD + Phenyl Pentanoyl CoA Phe C50CoA + 2 H+ ⇌ FADH2 + Phenyl pent 2 enoyl CoA | cytosol | - | k141_10_34 | -
ECOAH21: 3 hydroxyacyl CoA dehydratase  3 hydroxyphenylpentanoyl CoA | H2O + Phenyl pent 2 enoyl CoA ⇌ 3 Hydroxyphenylpentanoyl CoA | cytosol | - | k141_53_24 | -
HACD17i: 3 hydroxyacyl CoA dehydrogenase  3 oxophenypentanoyl CoA | 3 Hydroxyphenylpentanoyl CoA + NAD+ → 3 Oxophenylpentanoyl CoA + H+ + NADH | cytosol | - | - | -
FACOALP60t2pp: Fatty acid  CoA ligase  Phenyl hexanoate transport via vectoral Co A coupling | ATP [cytosol] + CoA [cytosol] + H+ [periplasm] + 6 Phenylhexanoic acid [periplasm] → AMP [cytosol] + H+ [cytosol] + Phenyl Hexanoyl CoA Phe C160CoA [cytosol] + Diphosphate [cytosol] | several | - | k141_5_53 or k141_96_78 | -
ACOAD16f: Acyl CoA dehydrogenase  Phenylhexanoyl CoA | FAD + Phenyl Hexanoyl CoA Phe C160CoA + 2 H+ ⇌ FADH2 + Phenyl hexa 2 enoyl CoA | cytosol | - | k141_10_34 | -
FACOALP70t2pp: Fatty acid  CoA ligase  Phenyl heptanoate transport via vectoral Co A coupling | ATP [cytosol] + CoA [cytosol] + H+ [periplasm] + 7 Phenylheptanoic acid [periplasm] → AMP [cytosol] + H+ [cytosol] + Phenyl Heptanoyl CoA Phe C70CoA [cytosol] + Diphosphate [cytosol] | several | - | k141_5_53 or k141_96_78 | -
ACOAD15f: Acyl CoA dehydrogenase  Phenylheptanoyl CoA | FAD + Phenyl Heptanoyl CoA Phe C70CoA + 2 H+ ⇌ FADH2 + Phenyl hepta 2 enoyl CoA | cytosol | - | k141_10_34 | -
FACOALP80t2pp: Fatty acid  CoA ligase  Phenyl octanoate transport via vectoral Co A coupling | ATP [cytosol] + CoA [cytosol] + H+ [periplasm] + 8 Phenyloctanoic acid [periplasm] → AMP [cytosol] + H+ [cytosol] + Phenyl Octanoyl CoA Phe C80CoA [cytosol] + Diphosphate [cytosol] | several | - | k141_5_53 or k141_96_78 | -
FACOALP90t2pp: Fatty acid  CoA ligase  Phenyl nonanoate transport via vectoral Co A coupling | ATP [cytosol] + CoA [cytosol] + H+ [periplasm] + 9 Phenylnonanoic acid [periplasm] → AMP [cytosol] + H+ [cytosol] + Phenyl nonanoyl CoA Phe C90CoA [cytosol] + Diphosphate [cytosol] | several | - | k141_5_53 or k141_96_78 | -
ACOAD13f: Acyl CoA dehydrogenase  Phenylnonanoyl CoA | FAD + Phenyl nonanoyl CoA Phe C90CoA + 2 H+ ⇌ FADH2 + Phenyl nona 2 enoyl CoA | cytosol | - | k141_10_34 | -
ECOAH17: 3 hydroxyacyl CoA dehydratase  3 hydroxyphenylnonanoyl CoA | H2O + Phenyl nona 2 enoyl CoA ⇌ 3 Hydroxyphenylnonanoyl CoA | cytosol | - | k141_53_24 | -
HACD13i: 3 hydroxyacyl CoA dehydrogenase  3 oxophenynonanoyl CoA | 3 Hydroxyphenylnonanoyl CoA + NAD+ → 3 Oxophenylnonanoyl CoA + H+ + NADH | cytosol | - | - | -
KAT13: Acetyl CoA C acyltransferase  3 oxophenylnonanoyl CoA | 3 Oxophenylnonanoyl CoA + CoA → Acetyl-CoA + Phenyl Heptanoyl CoA Phe C70CoA | cytosol | - | - | -
HACD33i: 3 hydroxyacyl CoA dehydrogenase  3 oxo  4Z  decenyl CoA | 3 Hydroxy 4Z decenoyl CoA + NAD+ → 3 oxo 4Z decenoyl CoA + H+ + NADH | cytosol | - | - | -
HMR_0260: Palmitoyl Coenzyme A Hydrolase | H2O + Vaccenyl coenzyme A → CoA + H+ + Vaccenic acid | cytosol | - | - | -
KAT16: Acetyl CoA C acyltransferase  3 oxophenylhexanoyl CoA | 3 Oxophenylhexanoyl CoA + CoA → Acetyl-CoA + 4 Phenyl butyryl CoA Phe C4CoA | cytosol | - | - | -
ACOAD18f: Acyl CoA dehydrogenase  Phenylbutyryl CoA | FAD + 4 Phenyl butyryl CoA Phe C4CoA + 2 H+ ⇌ FADH2 + 4 Phenyl but 2 enoyl CoA | cytosol | - | k141_10_34 | -
MCD: Malonyl-CoA Decarboxylase cytoplasmic | H+ + Malonyl CoA → Acetyl-CoA + CO2 | cytosol | 4.1.1.9 | k141_108_64 and k141_11_22 and k141_132_16 | -
FACOAE50: Fatty acid CoA thioesterase  pentanoate | H2O + Pentanoyl-CoA → CoA + H+ + Pentanoate | cytosol | - | - | -
FACOAL50i: Fatty acid  CoA ligase  pentanoate | ATP + CoA + Pentanoate → AMP + Diphosphate + Pentanoyl-CoA | cytosol | - | k141_5_53 | -
FACOAE70: Fatty acid CoA thioesterase  heptanoate | H2O + Heptanoyl-COA → CoA + H+ + Heptanoate | cytosol | - | - | -
FACOAL_70_c: Acyl-CoA synthetase (7:0) | ATP + CoA + Heptanoate → AMP + Heptanoyl-COA + Diphosphate | cytosol | - | k141_5_53 or k141_96_284 | -
FACOAE90: Fatty acid CoA thioesterase  nonanoate | H2O + Nonanoyl CoA → CoA + H+ + Nonanoate | cytosol | - | - | -
FACOAL90i: Fatty acid  CoA ligase  nonanoic acid | ATP + CoA + Nonanoate → AMP + Nonanoyl CoA + Diphosphate | cytosol | - | k141_5_53 | -

Genes: k141_10_34, k141_53_24, k141_114_82, k141_57_91, k141_5_53, k141_94_52, k141_96_284, k141_96_78, k141_96_45, k141_109_3, k141_108_64, k141_11_22, k141_132_16